One subsystem of modelseed (mishakula-group/BioEMMA_article), a genome-scale metabolic model of an organism or community that the file does not name: 8 reactions and 7 genes.
The model file names no subsystems; reactions are grouped by the subsystem or pathway that their identifiers have in BiGG, VMH, KEGG or MetaCyc, so a group may be only a fragment of its pathway.

reaction | equation | compartment | EC | gene rule | PMID
5-methyltetrahydrofolate:NADP+ oxidoreductase | NADP + 5-Methyltetrahydrofolate <=> NADPH + H+ + 5-10-Methylenetetrahydrofolate | cytosol | 1.5.1.20 | BJKHBEAE_03237 | -
5,10-methylenetetrahydrofolate:NADP+ oxidoreductase | NADP + 5-10-Methylenetetrahydrofolate <=> NADPH + 5-10-Methenyltetrahydrofolate | cytosol | 1.5.1.5 | BJKHBEAE_03819 | -
5,10-Methenyltetrahydrofolate 5-hydrolase(decyclizing) | H2O + 5-10-Methenyltetrahydrofolate <=> H+ + 10-Formyltetrahydrofolate | cytosol | 3.5.4.9 | BJKHBEAE_03819 | -
rxn03005 | 2 H+ + Tetrahydrofolate + N-Formyl-GAR <=> H2O + 5-10-Methenyltetrahydrofolate + GAR | cytosol | 2.1.2.2 | BJKHBEAE_01205 | -
S-Aminomethyldihydrolipoylprotein:(6S)-tetrahydrofolate aminomethyltransferase (ammonia-forming) | H2O + 5-10-Methenyltetrahydrofolate <=> H+ + 5-Formyltetrahydrofolate | cytosol | 2.1.2.10 | BJKHBEAE_01153 | -
5-Formyltetrahydrofolate cyclo-ligase (ADP-forming) | ATP + 5-Formyltetrahydrofolate => ADP + Phosphate + 5-10-Methenyltetrahydrofolate | cytosol | 6.3.3.2 | BJKHBEAE_02373 | -
5,6,7,8-Tetrahydrofolate:NADP+ oxidoreductase | NADP + Tetrahydrofolate <=> NADPH + H+ + Dihydrofolate | cytosol | 1.5.1.3 | BJKHBEAE_00387 or BJKHBEAE_01542 | -
Dihydrofolate:NADP+ oxidoreductase | NADP + Dihydrofolate <=> NADPH + H+ + Folate | cytosol | 1.5.1.3 | BJKHBEAE_00387 or BJKHBEAE_01542 | -

Genes: BJKHBEAE_03237, BJKHBEAE_03819, BJKHBEAE_02373, BJKHBEAE_01205, BJKHBEAE_01153, BJKHBEAE_00387, BJKHBEAE_01542

Subsystem: One carbon pool by folate